A KEGG organism pathway
Organism: Rhodococcus qingshengii (Prokaryotes > Bacteria > Actinomycetota > Rhodococcus) (part 6 of 10)
Derived from the reference map by orthology, which does not show that the pathway is active here.

Reaction sequence 84 (genes listed for only part of it):
1. L-Glutamate + L-Cysteine <=> gamma-L-Glutamyl-L-cysteine. ATP + L-Glutamate + L-Cysteine <=> ADP + Orthophosphate + gamma-L-Glutamyl-L-cysteine (R00894, EC 6.3.2.2). Catalysed by glutamate---cysteine ligase: egtA (C1M55_21760); glutamate---cysteine ligase / carboxylate-amine ligase: C1M55_05810, C1M55_07575, C1M55_29375.
2. New starting compound: L-Histidine <=> Hercynine. L-Histidine + 3 S-Adenosyl-L-methionine + H+ <=> Hercynine + 3 S-Adenosyl-L-homocysteine (R01169, EC 2.1.1.44). Catalysed by L-histidine Nalpha-methyltransferase: egtD (C1M55_21745).
3. gamma-L-Glutamyl-L-cysteine + Hercynine <=> gamma-L-Glutamyl-S-(hercyn-2-yl)-L-cysteine S-oxide. Hercynine + gamma-L-Glutamyl-L-cysteine + Oxygen <=> gamma-L-Glutamyl-S-(hercyn-2-yl)-L-cysteine S-oxide + H2O (R11013, EC 1.14.99.50). Catalysed by gamma-glutamyl hercynylcysteine S-oxide synthase: C1M55_21755.
4. gamma-L-Glutamyl-S-(hercyn-2-yl)-L-cysteine S-oxide <=> S-(Hercyn-2-yl)-L-cysteine S-oxide. gamma-L-Glutamyl-S-(hercyn-2-yl)-L-cysteine S-oxide + H2O <=> S-(Hercyn-2-yl)-L-cysteine S-oxide + L-Glutamate (R11021, EC 3.5.1.118). Catalysed by gamma-glutamyl hercynylcysteine S-oxide hydrolase: egtC (C1M55_21750).
5. S-(Hercyn-2-yl)-L-cysteine S-oxide <=> Ergothioneine. Reaction R11023. No gene is listed for this step.

Reaction sequence 85:
1. Chorismate <=> Prephenate (R01715, EC 5.4.99.5). Catalysed by chorismate mutase: C1M55_22330.
2. Prephenate <=> Phenylpyruvate. Prephenate <=> Phenylpyruvate + H2O + CO2 (R01373, EC 4.2.1.51). Catalysed by prephenate dehydratase: C1M55_00965.
3. Phenylpyruvate <=> L-Phenylalanine. L-Phenylalanine + 2-Oxoglutarate <=> Phenylpyruvate + L-Glutamate (R00694, EC 2.6.1.1, 2.6.1.9). Catalysed by aspartate aminotransferase: C1M55_01535; histidinol-phosphate aminotransferase: hisC, C1M55_16990, C1M55_18030, C1M55_25905.

Reaction sequence 86:
1. Dimethylallyl diphosphate + Isopentenyl diphosphate <=> Geranyl diphosphate. Dimethylallyl diphosphate + Isopentenyl diphosphate <=> Diphosphate + Geranyl diphosphate (R01658, EC 2.5.1.1). Catalysed by geranylgeranyl diphosphate synthase, type I: C1M55_17580.
2. Geranyl diphosphate + Isopentenyl diphosphate <=> trans,trans-Farnesyl diphosphate. Geranyl diphosphate + Isopentenyl diphosphate <=> Diphosphate + trans,trans-Farnesyl diphosphate (R02003, EC 2.5.1.10). Catalysed by geranylgeranyl diphosphate synthase, type I: C1M55_17580.
3. trans,trans-Farnesyl diphosphate + Isopentenyl diphosphate <=> Geranylgeranyl diphosphate. trans,trans-Farnesyl diphosphate + Isopentenyl diphosphate <=> Diphosphate + Geranylgeranyl diphosphate (R02061, EC 2.5.1.29). Catalysed by geranylgeranyl diphosphate synthase, type I: C1M55_17580.

Reaction sequence 87 (genes listed for only part of it):
1. Tetrahydrofolate <=> 5,10-Methylenetetrahydrofolate. 5,10-Methylenetetrahydrofolate + Glycine + H2O <=> Tetrahydrofolate + L-Serine (R00945, EC 2.1.2.1). Catalysed by glycine hydroxymethyltransferase: C1M55_19425, C1M55_20975.
2. 5,10-Methylenetetrahydrofolate <=> 5,10-Methenyltetrahydrofolate. 5,10-Methylenetetrahydrofolate + NADP+ <=> 5,10-Methenyltetrahydrofolate + NADPH (R01220, EC 1.5.1.5). Catalysed by methylenetetrahydrofolate dehydrogenase (NADP+) / methenyltetrahydrofolate cyclohydrolase: C1M55_10095, C1M55_16640, C1M55_31140.
3. 5,10-Methenyltetrahydrofolate <=> 10-Formyltetrahydrofolate. 5,10-Methenyltetrahydrofolate + H2O <=> 10-Formyltetrahydrofolate + H+ (R01655, EC 3.5.4.9). Catalysed by methylenetetrahydrofolate dehydrogenase (NADP+) / methenyltetrahydrofolate cyclohydrolase: C1M55_10095, C1M55_16640, C1M55_31140.
4. 10-Formyltetrahydrofolate <=> Tetrahydrofolate. Reaction R00943. No gene is listed for this step.

Reaction sequence 88 (genes listed for only part of it):
1. Pyruvate <=> (R)-2-Methylmalate. Reaction R07399. No gene is listed for this step.
2. (R)-2-Methylmalate <=> 2-Methylmaleate. (R)-2-Methylmalate <=> 2-Methylmaleate + H2O (R03896, EC 4.2.1.35). Catalysed by 3-isopropylmalate/(R)-2-methylmalate dehydratase large subunit: leuC; 3-isopropylmalate/(R)-2-methylmalate dehydratase small subunit: leuD.
3. 2-Methylmaleate <=> D-erythro-3-Methylmalate. 2-Methylmaleate + H2O <=> D-erythro-3-Methylmalate (R03898, EC 4.2.1.35). Catalysed by 3-isopropylmalate/(R)-2-methylmalate dehydratase large subunit: leuC; 3-isopropylmalate/(R)-2-methylmalate dehydratase small subunit: leuD.
4. D-erythro-3-Methylmalate <=> 2-Oxobutanoate. 2-Oxobutanoate + CO2 + NADH + H+ <=> D-erythro-3-Methylmalate + NAD+ (R00994, EC 1.1.1.85). Catalysed by 3-isopropylmalate dehydrogenase: C1M55_12525, C1M55_16570.

Reaction sequence 89 (genes listed for only part of it):
1. Betaine <=> N,N-Dimethylglycine. Reaction R13016. No gene is listed for this step.
2. N,N-Dimethylglycine <=> Sarcosine. Reaction R01564 or R01565 or R13028. No gene is listed for this step.
3. Sarcosine <=> Glycine. Sarcosine + H2O + Oxygen <=> Glycine + Formaldehyde + Hydrogen peroxide (R00610, EC 1.5.3.1). Catalysed by sarcosine oxidase: C1M55_07385.
4. Glycine <=> L-Serine. Reaction R00945 (C1M55_19425, C1M55_20975), as in step 1 of reaction sequence 87.
5. L-Serine <=> Pyruvate. L-Serine <=> Pyruvate + Ammonia (R00220, EC 4.3.1.17, 4.3.1.19). Catalysed by L-serine dehydratase: C1M55_13045; threonine dehydratase: C1M55_09920, C1M55_17365, C1M55_21040, C1M55_27505.

Reaction sequence 90 (genes listed for only part of it):
1. GMP <=> Guanosine. GMP + H2O <=> Guanosine + Orthophosphate (R01227, EC 3.1.3.5). Catalysed by 5'-nucleotidase: C1M55_01560, C1M55_07250; 5'-nucleotidase: C1M55_07360.
2. Guanosine <=> Guanine. Guanosine + Orthophosphate <=> Guanine + alpha-D-Ribose 1-phosphate (R02147, EC 2.4.2.1). Catalysed by purine-nucleoside phosphorylase: C1M55_10460; purine-nucleoside/S-methyl-5'-thioadenosine phosphorylase / adenosine deaminase: C1M55_17475.
3. Guanine <=> Xanthine. Guanine + H2O <=> Xanthine + Ammonia (R01676, EC 3.5.4.3). Catalysed by guanine deaminase: C1M55_20745.
4. Xanthine <=> Urate. Reaction R02103 or R02107. No gene is listed for this step.

Reaction sequence 91 (genes listed for only part of it):
1. Putrescine <=> N-Acetylputrescine. Reaction R01156. No gene is listed for this step.
2. N-Acetylputrescine <=> N4-Acetylaminobutanal. N-Acetylputrescine + H2O + Oxygen <=> N4-Acetylaminobutanal + Ammonia + Hydrogen peroxide (R04025, EC 1.4.3.4). Catalysed by monoamine oxidase: C1M55_06365.
3. N4-Acetylaminobutanal <=> 4-Acetamidobutanoate. N4-Acetylaminobutanal + NAD+ + H2O <=> 4-Acetamidobutanoate + NADH + H+ (R05050, EC 1.2.1.3). Catalysed by aldehyde dehydrogenase (NAD+): C1M55_02905, C1M55_02975, C1M55_05435, C1M55_16835, C1M55_29270.
4. 4-Acetamidobutanoate <=> 4-Aminobutanoate. Reaction R01987. No gene is listed for this step.

Reaction sequence 92 (genes listed for only part of it):
1. Toluene <=> Benzyl alcohol. Reaction R02550. No gene is listed for this step.
2. Benzyl alcohol <=> Benzaldehyde. Benzyl alcohol + NAD+ <=> Benzaldehyde + NADH + H+ (R01763, EC 1.1.1.90). Catalysed by aryl-alcohol dehydrogenase: C1M55_24375.
3. Benzaldehyde <=> Benzoate. Benzaldehyde + NAD+ + H2O <=> Benzoate + NADH + H+ (R01419, EC 1.2.1.28). Catalysed by benzaldehyde dehydrogenase (NAD): C1M55_27350, C1M55_28470.

Reaction sequence 93:
1. Starch <=> D-Glucose 1-phosphate. Starch + Orthophosphate <=> Amylose + D-Glucose 1-phosphate (R02111, EC 2.4.1.1). Catalysed by glycogen phosphorylase: C1M55_19280.
2. D-Glucose 1-phosphate <=> D-Glucose 6-phosphate (R08639, EC 5.4.2.2). Catalysed by phosphoglucomutase: C1M55_11860.

Reaction sequence 94 (genes listed for only part of it):
1. Lycopene <=> gamma-Carotene (R05341, EC 5.5.1.19). Catalysed by lycopene beta-cyclase: C1M55_15275.
2. gamma-Carotene <=> beta-Carotene (R03824, EC 5.5.1.19). Catalysed by lycopene beta-cyclase: C1M55_15275.
3. beta-Carotene => beta-Cryptoxanthin. Reaction R07558. No gene is listed for this step.
4. beta-Cryptoxanthin => Zeaxanthin. Reaction R07559. No gene is listed for this step.

Further reactions:
  Obtusifoliol <=> 4alpha-Methyl-5alpha-ergosta-8,14,24(28)-trien-3beta-ol. Obtusifoliol + 3 [Reduced NADPH---hemoprotein reductase] + 3 Oxygen <=> 4alpha-Methyl-5alpha-ergosta-8,14,24(28)-trien-3beta-ol + Formate + 3 [Oxidized NADPH---hemoprotein reductase] + 4 H2O (R05731, EC 1.14.14.154). Catalysed by sterol 14alpha-demethylase: C1M55_16810.
  3-Oxopropanoate <=> 3-Hydroxypropanoate. 3-Hydroxypropanoate + NADP+ <=> 3-Oxopropanoate + NADPH + H+ (R09289, EC 1.1.1.-). Catalysed by 3-hydroxypropanoate dehydrogenase: C1M55_24905.
  3-Hydroxypropionyl-CoA <=> Propenoyl-CoA. 3-Hydroxypropionyl-CoA <=> Propenoyl-CoA + H2O (R03045, EC 4.2.1.17). Catalysed by enoyl-CoA hydratase: C1M55_12340, C1M55_19610; 3-hydroxyacyl-CoA dehydrogenase / enoyl-CoA hydratase / 3-hydroxybutyryl-CoA epimerase: C1M55_02160.
  Propenoyl-CoA <=> Propanoyl-CoA. Propanoyl-CoA + NADP+ <=> Propenoyl-CoA + NADPH + H+ (R00919, EC 1.3.1.-). Catalysed by acrylyl-CoA reductase (NADPH): C1M55_26115.
  2-Methylfumaryl-CoA <=> 3-Methylfumaryl-CoA (R09283, EC 5.4.1.3). Catalysed by 2-methylfumaryl-CoA isomerase: C1M55_26175.
  Lanosterol <=> 4,4-Dimethyl-5alpha-cholesta-8,14,24-trien-3beta-ol. Lanosterol + 3 [Reduced NADPH---hemoprotein reductase] + 3 Oxygen <=> 4,4-Dimethyl-5alpha-cholesta-8,14,24-trien-3beta-ol + Formate + 3 [Oxidized NADPH---hemoprotein reductase] + 4 H2O (R05640, EC 1.14.14.154). Catalysed by sterol 14alpha-demethylase: C1M55_16810.
  2-Hydroxymuconate semialdehyde <=> 2-Hydroxymuconate. 2-Hydroxymuconate semialdehyde + NAD+ + H2O <=> 2-Hydroxymuconate + NADH + H+ (R02762, EC 1.2.1.85). Catalysed by aminomuconate-semialdehyde/2-hydroxymuconate-6-semialdehyde dehydrogenase: C1M55_02645.
  gamma-Oxalocrotonate <=> 2-Hydroxy-2,4-pentadienoate. gamma-Oxalocrotonate <=> 2-Hydroxy-2,4-pentadienoate + CO2 (R02602, EC 4.1.1.77). Catalysed by 2-oxo-3-hexenedioate decarboxylase: C1M55_02650.
  2-Hydroxy-5-methyl-cis,cis-muconic semialdehyde <=> 2-Hydroxy-5-methyl-cis,cis-muconate. 2-Hydroxy-5-methyl-cis,cis-muconic semialdehyde + NAD+ + H2O <=> 2-Hydroxy-5-methyl-cis,cis-muconate + NADH + H+ (R05353, EC 1.2.1.85). Catalysed by aminomuconate-semialdehyde/2-hydroxymuconate-6-semialdehyde dehydrogenase: C1M55_02645.
  2-Oxo-5-methyl-cis-muconate <=> 2-Hydroxy-cis-hex-2,4-dienoate. 2-Oxo-5-methyl-cis-muconate <=> 2-Hydroxy-cis-hex-2,4-dienoate + CO2 (R05374, EC 4.1.1.77). Catalysed by 2-oxo-3-hexenedioate decarboxylase: C1M55_02650.
  OPC8-CoA <=> trans-2-Enoyl-OPC8-CoA. OPC8-CoA + FAD <=> trans-2-Enoyl-OPC8-CoA + FADH2 (R07888, EC 1.3.3.6). Catalysed by acyl-CoA oxidase: C1M55_08415.
  3-Oxo-OPC8-CoA <=> OPC6-CoA. OPC6-CoA + Acetyl-CoA <=> CoA + 3-Oxo-OPC8-CoA (R07891, EC 2.3.1.16). Catalysed by acetyl-CoA acyltransferase: C1M55_00745, C1M55_07210, C1M55_14325, C1M55_26190, C1M55_28700.
  OPC6-CoA <=> trans-2-Enoyl-OPC6-CoA. OPC6-CoA + FAD <=> trans-2-Enoyl-OPC6-CoA + FADH2 (R07892, EC 1.3.3.6). Catalysed by acyl-CoA oxidase: C1M55_08415.
  3-Oxo-OPC6-CoA <=> OPC4-CoA. OPC4-CoA + Acetyl-CoA <=> CoA + 3-Oxo-OPC6-CoA (R07895, EC 2.3.1.16). Catalysed by acetyl-CoA acyltransferase: C1M55_00745, C1M55_07210, C1M55_14325, C1M55_26190, C1M55_28700.
  OPC4-CoA <=> trans-2-Enoyl-OPC4-CoA. OPC4-CoA + FAD <=> trans-2-Enoyl-OPC4-CoA + FADH2 (R07896, EC 1.3.3.6). Catalysed by acyl-CoA oxidase: C1M55_08415.
  3-Oxo-OPC4-CoA <=> (+)-7-Isojasmonic acid CoA. (+)-7-Isojasmonic acid CoA + Acetyl-CoA <=> CoA + 3-Oxo-OPC4-CoA (R07899, EC 2.3.1.16). Catalysed by acetyl-CoA acyltransferase: C1M55_00745, C1M55_07210, C1M55_14325, C1M55_26190, C1M55_28700.
  (2S)-Ethylmalonyl-CoA <=> (2R)-Ethylmalonyl-CoA (R09979, EC 5.1.99.1). Catalysed by methylmalonyl-CoA/ethylmalonyl-CoA epimerase: mce.
  2-Oxoglutarate <=> L-Glutamate. L-Glutamate + NADP+ + H2O <=> 2-Oxoglutarate + Ammonia + NADPH + H+ (R00248, EC 1.4.1.13, 1.4.1.4). Catalysed by glutamate dehydrogenase (NADP+): C1M55_19055; glutamate synthase (NADPH) large chain: C1M55_00265, C1M55_16665, C1M55_28925; glutamate synthase (NADPH) small chain: gltD (C1M55_00270), gltD (C1M55_16660).
  D-Erythrose 4-phosphate + Glycerone phosphate <=> Sedoheptulose 1,7-bisphosphate. Sedoheptulose 1,7-bisphosphate <=> Glycerone phosphate + D-Erythrose 4-phosphate (R01829, EC 4.1.2.13). Catalysed by fructose-bisphosphate aldolase, class II: C1M55_07165.
  S-Adenosylmethioninamine <=> 5'-Methylthioadenosine. S-Adenosylmethioninamine + Putrescine <=> 5'-Methylthioadenosine + Spermidine (R01920, EC 2.5.1.16). Catalysed by spermidine synthase: C1M55_26315.
  5'-Methylthioadenosine <=> 5-Methylthio-D-ribose. 5'-Methylthioadenosine + H2O <=> Adenine + 5-Methylthio-D-ribose (R01401, EC 3.2.2.9). Catalysed by adenosylhomocysteine nucleosidase: C1M55_12235.
  5'-Methylthioadenosine <=> S-Methyl-5-thio-D-ribose 1-phosphate. 5'-Methylthioadenosine + Orthophosphate <=> Adenine + S-Methyl-5-thio-D-ribose 1-phosphate (R01402, EC 2.4.2.28). Catalysed by purine-nucleoside/S-methyl-5'-thioadenosine phosphorylase / adenosine deaminase: C1M55_17475.
  Cobalt-sirohydrochlorin <=> Cobalt-factor III. Cobalt-sirohydrochlorin + S-Adenosyl-L-methionine <=> Cobalt-factor III + S-Adenosyl-L-homocysteine (R05808, EC 2.1.1.151). Catalysed by precorrin-2 C20-methyltransferase / precorrin-3B C17-methyltransferase: C1M55_15685.
  Cobalt-precorrin 4 <=> Cobalt-precorrin 5A. Cobalt-precorrin 4 + S-Adenosyl-L-methionine <=> Cobalt-precorrin 5A + S-Adenosyl-L-homocysteine (R05810, EC 2.1.1.271). Catalysed by precorrin-4/cobalt-precorrin-4 C11-methyltransferase: cobM.
  Cobalt-precorrin 5A <=> Cobalt-precorrin 5B. Cobalt-precorrin 5A + H2O <=> Cobalt-precorrin 5B + Acetaldehyde (R07772, EC 3.7.1.12). Catalysed by cobalt-precorrin 5A hydrolase: C1M55_13210.
  Cobalt-precorrin 6 <=> Cobalt-dihydro-precorrin 6. Cobalt-precorrin 6 + NADH + H+ <=> Cobalt-dihydro-precorrin 6 + NAD+ (R05812, EC 1.3.1.106). Catalysed by precorrin-6A/cobalt-precorrin-6A reductase: C1M55_15740.
  Cobalt-dihydro-precorrin 6 <=> Cobalt-precorrin 7. Cobalt-dihydro-precorrin 6 + S-Adenosyl-L-methionine <=> Cobalt-precorrin 7 + S-Adenosyl-L-homocysteine + CO2 (R07774, EC 2.1.1.196). Catalysed by precorrin-6B C5,15-methyltransferase / cobalt-precorrin-6B C5,C15-methyltransferase: C1M55_15750.
  Cobalt-precorrin 7 <=> Cobalt-precorrin 8. Cobalt-precorrin 7 + S-Adenosyl-L-methionine <=> Cobalt-precorrin 8 + S-Adenosyl-L-homocysteine (R07775, EC 2.1.1.289). Catalysed by precorrin-6B C5,15-methyltransferase / cobalt-precorrin-6B C5,C15-methyltransferase: C1M55_15750.
  Cobalt-precorrin 8 <=> Cobyrinate (R05814, EC 5.4.99.60). Catalysed by precorrin-8X/cobalt-precorrin-8 methylmutase: C1M55_15680.
  Cobyrinate <=> Cob(II)yrinate a,c diamide. Cobyrinate + 2 L-Glutamine + 2 ATP + 2 H2O <=> Cob(II)yrinate a,c diamide + 2 L-Glutamate + 2 ADP + 2 Orthophosphate (R05815, EC 6.3.5.11). Catalysed by cobyrinic acid a,c-diamide synthase: C1M55_13205.
  Dolichyl phosphate D-mannose + [Protein]-L-serine <=> (Man)1 (Ser/Thr)1. Dolichyl phosphate D-mannose + [Protein]-L-serine <=> Dolichyl phosphate + G13027 (R07620, EC 2.4.1.109). Catalysed by dolichyl-phosphate-mannose-protein mannosyltransferase: C1M55_22015.
  L-2-Aminoadipate 6-semialdehyde <=> L-2-Aminoadipate (R13037). Catalysed by L-aminoadipate-semialdehyde dehydrogenase: C1M55_10720.
  L-2-Aminoadipate <=> 2-Oxoadipate. L-2-Aminoadipate + 2-Oxoglutarate <=> 2-Oxoadipate + L-Glutamate (R01939, EC 2.6.1.39). Catalysed by 2-aminoadipate transaminase: C1M55_10585.
  D-Glycerate <=> 2-Phospho-D-glycerate. D-Glycerate + ATP <=> 2-Phospho-D-glycerate + ADP (R08572, EC 2.7.1.165). Catalysed by glycerate 2-kinase: C1M55_17755.
  2-Phosphoglycolate <=> Glycolate. 2-Phosphoglycolate + H2O <=> Glycolate + Orthophosphate (R01334, EC 3.1.3.18). Catalysed by phosphoglycolate phosphatase: C1M55_18035.
  Glycolate + Oxygen <=> Glyoxylate + Hydrogen peroxide (R00475, EC 1.1.3.15). Catalysed by glycolate dehydrogenase FAD-linked subunit: C1M55_00120, C1M55_14080, C1M55_20235, C1M55_25910.
  Glyoxylate + L-Glutamate <=> 2-Oxoglutarate + Glycine. Glycine + 2-Oxoglutarate <=> Glyoxylate + L-Glutamate (R00372, EC 2.6.1.-). Catalysed by 2-aminoadipate transaminase: C1M55_10585.
  Glyoxylate <=> Glycine. L-Alanine + Glyoxylate <=> Pyruvate + Glycine (R00369, EC 2.6.1.-). Catalysed by 2-aminoadipate transaminase: C1M55_10585.
  3-Ketoglutaryl-[acp] methyl ester <=> 3-Hydroxyglutaryl-[acp] methyl ester. 3-Ketoglutaryl-[acp] methyl ester + NADPH + H+ <=> 3-Hydroxyglutaryl-[acp] methyl ester + NADP+ (R10116, EC 1.1.1.100). Catalysed by 3-oxoacyl-[acyl-carrier protein] reductase: C1M55_04420, C1M55_05525, C1M55_18330, C1M55_18960, C1M55_24010, C1M55_24665, C1M55_25060, C1M55_26270, C1M55_26415, C1M55_27485, C1M55_27655, C1M55_28485.
  3-Ketopimeloyl-[acp] methyl ester <=> 3-Hydroxypimeloyl-[acp] methyl ester. 3-Ketopimeloyl-[acp] methyl ester + NADPH + H+ <=> 3-Hydroxypimeloyl-[acp] methyl ester + NADP+ (R10120, EC 1.1.1.100). Catalysed by 3-oxoacyl-[acyl-carrier protein] reductase: C1M55_04420, C1M55_05525, C1M55_18330, C1M55_18960, C1M55_24010, C1M55_24665, C1M55_25060, C1M55_26270, C1M55_26415, C1M55_27485, C1M55_27655, C1M55_28485.
  D-Ribulose 1-phosphate <=> Glycerone phosphate. D-Ribulose 1-phosphate <=> Glycerone phosphate + Glycolaldehyde (R12696, EC 4.1.2.17). Catalysed by L-fuculose-phosphate aldolase: C1M55_22410.
  2-Methoxy-6-all-trans-polyprenyl-1,4-benzoquinol <=> 5-Methoxy-2-methyl-3-(all-trans-polyprenyl)benzene-1,4-diol. S-Adenosyl-L-methionine + 2-Methoxy-6-all-trans-polyprenyl-1,4-benzoquinol <=> S-Adenosyl-L-homocysteine + 5-Methoxy-2-methyl-3-(all-trans-polyprenyl)benzene-1,4-diol (R09737, EC 2.1.1.201). Catalysed by demethylmenaquinone methyltransferase / 2-methoxy-6-polyprenyl-1,4-benzoquinol methylase: C1M55_08625.
  UDP-glucose <=> UDP-glucuronate. UDP-glucose + H2O + 2 NAD+ <=> UDP-glucuronate + 2 NADH + 2 H+ (R00286, EC 1.1.1.22). Catalysed by UDPglucose 6-dehydrogenase: C1M55_06655, C1M55_06715, C1M55_06730.
  Xylitol <=> D-Xylulose. Xylitol + NAD+ <=> D-Xylulose + NADH + H+ (R01896, EC 1.1.1.14). Catalysed by L-iditol 2-dehydrogenase: C1M55_18180.
  D-Xylulose <=> D-Xylulose 5-phosphate. ATP + D-Xylulose <=> ADP + D-Xylulose 5-phosphate (R01639, EC 2.7.1.17). Catalysed by xylulokinase: xylB (C1M55_22535).
  Oxaloacetate <=> L-Aspartate. L-Aspartate + 2-Oxoglutarate <=> Oxaloacetate + L-Glutamate (R00355, EC 2.6.1.1). Catalysed by aspartate aminotransferase: C1M55_01535.
  Pyruvate <=> L-Alanine. L-Alanine + 2-Oxoglutarate <=> Pyruvate + L-Glutamate (R00258, EC 2.6.1.2). Catalysed by alanine-synthesizing transaminase: C1M55_05195, C1M55_06745.
  (6Z,9Z,12Z,15Z,18Z,21Z)-Tetracosahexaenoyl-CoA => (2E,6Z,9Z,12Z,15Z,18Z,21Z)-Tetracosaheptaenoyl-CoA. (6Z,9Z,12Z,15Z,18Z,21Z)-Tetracosahexaenoyl-CoA + Oxygen <=> (2E,6Z,9Z,12Z,15Z,18Z,21Z)-Tetracosaheptaenoyl-CoA + Hydrogen peroxide (R07934, EC 1.3.3.6). Catalysed by acyl-CoA oxidase: C1M55_08415.
  (6Z,9Z,12Z,15Z,18Z)-Tetracosapentaenoyl-CoA => (2E,6Z,9Z,12Z,15Z,18Z)-Tetracosahexaenoyl-CoA. (6Z,9Z,12Z,15Z,18Z)-Tetracosapentaenoyl-CoA + Oxygen <=> (2E,6Z,9Z,12Z,15Z,18Z)-Tetracosahexaenoyl-CoA + Hydrogen peroxide (R07950, EC 1.3.3.6). Catalysed by acyl-CoA oxidase: C1M55_08415.
  N-Acetyl-L-citrulline <=> L-Citrulline. N-Acetyl-L-citrulline + H2O <=> Acetate + L-Citrulline (R09107, EC 3.5.1.16). Catalysed by acetylornithine deacetylase: argE.
  Anthraniloyl-CoA <=> 2-Methylquinolin-4-ol. Anthraniloyl-CoA + 2 Malonyl-CoA <=> 2-Methylquinolin-4-ol + 3 CO2 + 3 CoA (R12049, EC 2.3.1.-). Catalysed by acyl carrier protein: C1M55_18100.
  Indoleglycerol phosphate <=> Indole. Indoleglycerol phosphate <=> Indole + D-Glyceraldehyde 3-phosphate (R02340, EC 4.2.1.20). Catalysed by tryptophan synthase alpha chain: C1M55_16685; tryptophan synthase beta chain: trpB; tryptophan synthase beta chain: C1M55_04310.
  Acetate <=> Acetyl-CoA. ATP + Acetate + CoA <=> AMP + Diphosphate + Acetyl-CoA (R00235, EC 6.2.1.1). Catalysed by acetyl-CoA synthetase: acs (C1M55_02775), C1M55_12980, C1M55_29340.
  L-Gulonate <=> L-Gulono-1,4-lactone. L-Gulono-1,4-lactone + H2O <=> L-Gulonate (R02933, EC 3.1.1.17). Catalysed by gluconolactonase: C1M55_30530.
  5,10-Methylenetetrahydrofolate <=> 5-Methyltetrahydrofolate. 5-Methyltetrahydrofolate + NAD+ <=> 5,10-Methylenetetrahydrofolate + NADH + H+ (R07168, EC 1.5.1.54). Catalysed by methylenetetrahydrofolate reductase (NADH): C1M55_17575.
  2-Oxo-3-hydroxy-4-phosphobutanoate <=> O-Phospho-4-hydroxy-L-threonine. O-Phospho-4-hydroxy-L-threonine + 2-Oxoglutarate <=> 2-Oxo-3-hydroxy-4-phosphobutanoate + L-Glutamate (R05085, EC 2.6.1.52). Catalysed by phosphoserine aminotransferase: C1M55_23235.
  Pyridoxine phosphate <=> Pyridoxal phosphate. Pyridoxine phosphate + Oxygen <=> Hydrogen peroxide + Pyridoxal phosphate (R00278, EC 1.4.3.5). Catalysed by pyridoxamine 5'-phosphate oxidase: C1M55_21820, pdxH (C1M55_23225).
  L-4-Hydroxyphenylglycine + L-Arginine + L-Serine <=> Nocardicin G. 5 ATP + 3 L-4-Hydroxyphenylglycine + L-Arginine + L-Serine + H2O <=> 5 AMP + 5 Diphosphate + Nocardicin G + L-4-Hydroxyphenylglycyl-L-arginine (R10880). Catalysed by MbtH protein: C1M55_04865.
  Thiamin monophosphate <=> Thiamine. Thiamin monophosphate + H2O <=> Thiamine + Orthophosphate (R02135, EC 3.1.3.1, 3.1.3.100). Catalysed by alkaline phosphatase: C1M55_09995; ribosome biogenesis GTPase / thiamine phosphate phosphatase: rsgA (C1M55_01290), rsgA (C1M55_11090).
  2-trans,6-trans-Farnesal <=> Farnesoic acid. 2-trans,6-trans-Farnesal + NAD+ + H2O <=> Farnesoic acid + NADH + H+ (R08146, EC 1.2.1.3). Catalysed by aldehyde dehydrogenase (NAD+): C1M55_02905, C1M55_02975, C1M55_05435, C1M55_16835, C1M55_29270.
  L-Threonine <=> 2-Oxobutanoate. L-Threonine <=> 2-Oxobutanoate + Ammonia (R00996, EC 4.3.1.19). Catalysed by threonine dehydratase: C1M55_09920, C1M55_17365, C1M55_21040, C1M55_27505.
  S-Adenosyl-L-homocysteine <=> S-Ribosyl-L-homocysteine. S-Adenosyl-L-homocysteine + H2O <=> S-Ribosyl-L-homocysteine + Adenine (R00194, EC 3.2.2.9). Catalysed by adenosylhomocysteine nucleosidase: C1M55_12235.
  L-Cystathionine <=> L-Cysteine. L-Cystathionine + H2O <=> L-Cysteine + Ammonia + 2-Oxobutanoate (R01001, EC 4.4.1.1). Catalysed by cystathionine gamma-lyase: C1M55_12605.
  Ammonia <=> L-Glutamine. ATP + L-Glutamate + Ammonia <=> ADP + Orthophosphate + L-Glutamine (R00253, EC 6.3.1.2). Catalysed by glutamine synthetase: glnA (C1M55_17840), C1M55_17965, C1M55_19045, C1M55_25810, C1M55_30570.
  (2R)-O-Phospho-3-sulfolactate <=> (2R)-3-Sulfolactate. (2R)-O-Phospho-3-sulfolactate + H2O <=> (2R)-3-Sulfolactate + Orthophosphate (R05789, EC 3.1.3.71). Catalysed by 2-phosphosulfolactate phosphatase: C1M55_28860.
  (2R)-3-Sulfolactate <=> 3-Sulfopyruvate. (2R)-3-Sulfolactate + NAD+ <=> 3-Sulfopyruvate + NADH + H+ (R07136, EC 1.1.1.37). Catalysed by malate dehydrogenase: C1M55_14635.
  Propanoyl-CoA <=> Propenoyl-CoA. Propanoyl-CoA + Oxygen <=> Propenoyl-CoA + Hydrogen peroxide (R12356, EC 1.3.3.6). Catalysed by acyl-CoA oxidase: C1M55_08415.
  3-Oxopropanoate <=> Acetyl-CoA. 3-Oxopropanoate + CoA + NAD+ <=> Acetyl-CoA + CO2 + NADH + H+ (R00705, EC 1.2.1.18, 1.2.1.27). Catalysed by malonate-semialdehyde dehydrogenase (acetylating) / methylmalonate-semialdehyde dehydrogenase: mmsA (C1M55_10170), mmsA (C1M55_19630).
  3-Oxopropanoate <=> Acetyl-CoA. 3-Oxopropanoate + CoA + NADP+ <=> Acetyl-CoA + CO2 + NADPH + H+ (R00706, EC 1.2.1.18). Catalysed by malonate-semialdehyde dehydrogenase (acetylating) / methylmalonate-semialdehyde dehydrogenase: mmsA.
  N-Acylsphingosine <=> Sphingosine. N-Acylsphingosine + H2O <=> Fatty acid + Sphingosine (R01494, EC 3.5.1.23). Catalysed by neutral ceramidase: C1M55_04195.
  Acetyl-CoA <=> Acetyl-[acyl-carrier protein]. Acetyl-CoA + Acyl-carrier protein <=> CoA + Acetyl-[acyl-carrier protein] (R01624, EC 2.3.1.-). Catalysed by fatty acid synthase, bacteria type: C1M55_19195.
  Acetoacetate <=> (R)-3-Hydroxybutanoate. (R)-3-Hydroxybutanoate + NAD+ <=> Acetoacetate + NADH + H+ (R01361, EC 1.1.1.30). Catalysed by 3-hydroxybutyrate dehydrogenase: C1M55_10640.
  3-Aminopropanal <=> beta-Alanine. 3-Aminopropanal + NAD+ + H2O <=> beta-Alanine + NADH + H+ (R00904, EC 1.2.1.3). Catalysed by aldehyde dehydrogenase (NAD+): C1M55_02905, C1M55_02975, C1M55_05435, C1M55_16835, C1M55_29270.
  8-Amino-7-(carboxyamino)nonanoate <=> Dethiobiotin. 8-Amino-7-(carboxyamino)nonanoate + ATP <=> Dethiobiotin + ADP + Orthophosphate (R12934, EC 6.3.3.3). Catalysed by dethiobiotin synthetase: C1M55_17245.
  CDP-4-dehydro-6-deoxy-D-glucose <=> CDP-4-dehydro-3,6-dideoxy-D-glucose. CDP-4-dehydro-3,6-dideoxy-D-glucose + NAD+ + H2O <=> CDP-4-dehydro-6-deoxy-D-glucose + NADH + H+ (R03391, EC 1.17.1.1). Catalysed by CDP-4-dehydro-6-deoxyglucose reductase, E1: C1M55_02250.
  CDP-4-dehydro-6-deoxy-D-glucose <=> CDP-4-dehydro-3,6-dideoxy-D-glucose. CDP-4-dehydro-3,6-dideoxy-D-glucose + NADP+ + H2O <=> CDP-4-dehydro-6-deoxy-D-glucose + NADPH + H+ (R03392, EC 1.17.1.1). Catalysed by CDP-4-dehydro-6-deoxyglucose reductase, E1: C1M55_02250.
  UDP-N-acetyl-2-amino-2-deoxy-D-glucuronate <=> UDP-2-acetamido-2-deoxy-alpha-D-ribo-hex-3-uluronate. UDP-N-acetyl-2-amino-2-deoxy-D-glucuronate + NAD+ <=> UDP-2-acetamido-2-deoxy-alpha-D-ribo-hex-3-uluronate + NADH + H+ (R10140, EC 1.1.1.335). Catalysed by UDP-N-acetyl-2-amino-2-deoxyglucuronate dehydrogenase: C1M55_23630.
  1D-myo-Inositol 3-phosphate <=> myo-Inositol. 1D-myo-Inositol 3-phosphate + H2O <=> myo-Inositol + Orthophosphate (R01187, EC 3.1.3.25). Catalysed by myo-inositol-1(or 4)-monophosphatase: C1M55_14205, C1M55_16960.
  sn-Glycerol 3-phosphate <=> 1-Acyl-sn-glycerol 3-phosphate. sn-Glycerol 3-phosphate + Acyl-CoA <=> 1-Acyl-sn-glycerol 3-phosphate + CoA (R00851, EC 2.3.1.15). Catalysed by glycerol-3-phosphate O-acyltransferase: C1M55_08245.
  1-Acyl-sn-glycerol 3-phosphate <=> Phosphatidate. Phosphatidate + CoA <=> 1-Acyl-sn-glycerol 3-phosphate + Acyl-CoA (R02241, EC 2.3.1.51). Catalysed by 1-acyl-sn-glycerol-3-phosphate acyltransferase: C1M55_07100, C1M55_17625.
  1,2-Diacyl-sn-glycerol <=> Triacylglycerol. Triacylglycerol + CoA <=> 1,2-Diacyl-sn-glycerol + Acyl-CoA (R02251, EC 2.3.1.20). Catalysed by wax synthase / diacylglycerol O-acyltransferase: C1M55_05890, C1M55_06290, C1M55_08250, C1M55_11065, C1M55_14335; diacylglycerol O-acyltransferase / trehalose O-mycolyltransferase / mycolyltransferase Ag85: C1M55_01105, C1M55_07440, C1M55_07775, C1M55_07780, C1M55_09320, C1M55_15270, C1M55_17895, C1M55_20765, C1M55_20770, C1M55_27325.
  2,5-Dioxopentanoate <=> 2-Oxoglutarate. 2,5-Dioxopentanoate + NADP+ + H2O <=> 2-Oxoglutarate + NADPH + H+ (R00264, EC 1.2.1.3). Catalysed by aldehyde dehydrogenase (NAD+): C1M55_02905, C1M55_02975, C1M55_05435, C1M55_16835, C1M55_29270.
  (S)-1-Pyrroline-5-carboxylate <=> L-Proline. L-Proline + NAD+ <=> (S)-1-Pyrroline-5-carboxylate + NADH + H+ (R01248, EC 1.5.1.2). Catalysed by pyrroline-5-carboxylate reductase: C1M55_08270.
  delta-Carotene <=> alpha-Carotene (R06962, EC 5.5.1.19). Catalysed by lycopene beta-cyclase: C1M55_15275.
  1,6-Anhydro-N-acetyl-beta-muramate <=> N-Acetylmuramic acid 6-phosphate. ATP + 1,6-Anhydro-N-acetyl-beta-muramate + H2O <=> ADP + N-Acetylmuramic acid 6-phosphate (R12755, EC 2.7.1.170). Catalysed by anhydro-N-acetylmuramic acid kinase: C1M55_06060.
  dTDP-4-oxo-6-deoxy-D-glucose <=> dTDP-4-amino-4,6-dideoxy-D-galactose. dTDP-4-amino-4,6-dideoxy-D-galactose + 2-Oxoglutarate <=> dTDP-4-oxo-6-deoxy-D-glucose + L-Glutamate (R04438, EC 2.6.1.59). Catalysed by dTDP-4-amino-4,6-dideoxygalactose transaminase: C1M55_12790.
  Prephenate <=> 3-(4-Hydroxyphenyl)pyruvate. Prephenate + NAD+ <=> 3-(4-Hydroxyphenyl)pyruvate + CO2 + NADH + H+ (R01728, EC 1.3.1.12). Catalysed by prephenate dehydrogenase: C1M55_01655.
  L-Ornithine <=> D-Ornithine (R00672, EC 5.1.1.12). Catalysed by ornithine racemase: C1M55_20010.
  L-Arogenate <=> L-Phenylalanine. L-Arogenate <=> L-Phenylalanine + H2O + CO2 (R00691, EC 4.2.1.51). Catalysed by prephenate dehydratase: C1M55_00965.
  Sphingosine 1-phosphate <=> Ethanolamine phosphate. Sphingosine 1-phosphate <=> Ethanolamine phosphate + Hexadecenal (R06516, EC 4.1.2.27). Catalysed by sphinganine-1-phosphate aldolase: C1M55_17060.
  Betaine aldehyde <=> Betaine. Betaine aldehyde + NAD+ + H2O <=> Betaine + NADH + 2 H+ (R02565, EC 1.2.1.8). Catalysed by betaine-aldehyde dehydrogenase: C1M55_22220, C1M55_28575, C1M55_30575.
  Betaine aldehyde <=> Betaine. Betaine aldehyde + NADP+ + H2O <=> Betaine + NADPH + 2 H+ (R02566, EC 1.2.1.8). Catalysed by betaine-aldehyde dehydrogenase: C1M55_22220, C1M55_28575, C1M55_30575.
  Nitrite <=> Ammonia. Ammonia + 3 NAD+ + 2 H2O <=> Nitrite + 3 NADH + 3 H+ (R00787, EC 1.7.1.15). Catalysed by nitrite reductase (NADH) large subunit: C1M55_11220; nitrite reductase (NADH) small subunit: nirD (C1M55_11225).
  UDP-alpha-D-galactose <=> UDP-alpha-D-galactofuranose (R00505, EC 5.4.99.9). Catalysed by UDP-galactopyranose mutase: glf (C1M55_01080).

This pathway is Metabolic pathways - Rhodococcus qingshengii.
KEGG pathway rqi01100
